One subsystem of AGORA2 Pseudomonas fluorescens LMG 5329, a genome-scale metabolic model of Pseudomonas fluorescens LMG 5329, version 2.01: 23 reactions and 44 genes.
Reactions are grouped by the subsystem they have in other AGORA2 strains.

- L-aspartate + ATP -> 4-Phospho-L-aspartate + ADP in the cytoplasm. aspartate kinase, irreversible, encoded by 1324332.3.1299.peg.
- L-Aspartate 4-semialdehyde + NADP+ + phosphate <-> 4-Phospho-L-aspartate + H+ + NADPH in the cytoplasm. aspartate-semialdehyde dehydrogenase (EC 1.2.1.11), encoded by 1324332.3.2241_2.peg or 1324332.3.2242_2.peg or 1324332.3.4632_2.peg. MetaNetX MNXR832.
- Choline sulfate + H2O -> Choline + H+ + sulfate in the cytoplasm. Choline sulfate sulfohydrolase (EC 3.1.6.6), encoded by K814_RS02370. MetaNetX MNXR1156.
- Choline + NAD+ -> betaine aldehyde + H+ + NADH in the cytoplasm. choline dehydrogenase (EC 1.1.1.-, 1.1.1.1), encoded by K814_RS18720 or K814_RS06120 or K814_RS09615. Rhea 33054; KEGG R08557; MetaNetX MNXR96697.
- betaine aldehyde + H2O + NAD+ -> glycine betaine + 2 H+ + NADH in the cytoplasm. betaine-aldehyde dehydrogenase (EC 1.2.1.8), encoded by K814_RS06115. Rhea 15308; KEGG R02565; MetaNetX MNXR96237.
- betaine aldehyde + H2O + NADP+ -> glycine betaine + 2 H+ + NADPH in the cytoplasm. betaine-aldehyde dehydrogenase (EC 1.2.1.8), encoded by K814_RS06115. Rhea 30070; KEGG R02566; MetaNetX MNXR96238.
- H+ + 3-hydroxypyruvate + NADH <-> D-glycerate + NAD+ in the cytoplasm. glycerate dehydrogenase (EC 1.1.1.29), encoded by K814_RS07240. MetaNetX MNXR2769.
- H+ + 3-hydroxypyruvate + NADPH <-> D-glycerate + NADP+ in the cytoplasm. Glycerate dehydrogenase (NADP) (EC 1.1.1.79, 1.1.1.81), encoded by K814_RS07240. MetaNetX MNXR3016.
- L-homoserine + NAD+ <-> L-Aspartate 4-semialdehyde + H+ + NADH in the cytoplasm. homoserine dehydrogenase (NADH) (EC 1.1.1.3), encoded by 1324332.3.4037.peg. MetaNetX MNXR3044.
- L-homoserine + NADP+ <-> L-Aspartate 4-semialdehyde + H+ + NADPH in the cytoplasm. homoserine dehydrogenase (NADPH) (EC 1.1.1.3), encoded by 1324332.3.4037.peg. MetaNetX MNXR3045.
- ATP + L-homoserine -> ADP + H+ + O-phosphonato-L-homoserine(2-) in the cytoplasm. homoserine kinase (EC 2.7.1.39), encoded by 1324332.3.3264_6.peg or 1324332.3.5778_6.peg. Rhea 13988; KEGG R01771; MetaNetX MNXR100737.
- H2O + O-phosphonato-L-homoserine(2-) -> phosphate + L-threonine in the cytoplasm. Threonine Synthase (EC 4.2.3.1), encoded by 1324332.3.4038.peg. KEGG R01466; MetaNetX MNXR104846.
- L-threonine <-> Acetaldehyde + Glycine in the cytoplasm. Threonine Aldolase (EC 4.1.2.5), encoded by 1324332.3.1301.peg or 1324332.3.4149.peg. MetaNetX MNXR5055.
- Glycine + H+ + Lipoylprotein -> S-Aminomethyldihydrolipoylprotein + CO2 in the cytoplasm. glycine-cleavage complex (EC 1.4.4.2), encoded by K814_RS08315. MetaNetX MNXR55549.
- S-Aminomethyldihydrolipoylprotein + 5,6,7,8-Tetrahydrofolate -> Dihydrolipolprotein + 5,10-Methylenetetrahydrofolate + Ammonium in the cytoplasm. glycine cleavage complex (EC 2.1.2.10), encoded by (K814_RS27245 or K814_RS18305) and (K814_RS08320 or K814_RS27250). MetaNetX MNXR82977.
- Dihydrolipolprotein + NAD+ -> H+ + Lipoylprotein + NADH in the cytoplasm. glycine-cleavage complex (EC 1.8.1.4), encoded by (K814_RS08315 and (K814_RS27250 or K814_RS08320)) or (unknown gene and (K814_RS08320 or K814_RS27250) and unknown gene). MetaNetX MNXR2572.
- L-serine + 5,6,7,8-Tetrahydrofolate <-> Glycine + H2O + 5,10-Methylenetetrahydrofolate in the cytoplasm. Glycine Hydroxymethyltransferase, Reversible (EC 2.1.2.1), encoded by 1324332.3.3467.peg or 1324332.3.4147.peg. Rhea 15484; KEGG R00945; MetaNetX MNXR100142.
- L-threonine -> 2-Oxobutanoate + Ammonium in the cytoplasm. L-Threonine Deaminase (EC 4.3.1.19), encoded by 1324332.3.4265_2.peg or 1324332.3.4956_3.peg or 1324332.3.5433_3.peg. KEGG R00996; MetaNetX MNXR104714.
- 3-Phospho-D-glycerate + NAD+ <-> 3-phosphonatooxypyruvate(3-) + H+ + NADH in the cytoplasm. 3-Phospho-D-glycerateNAD+ 2-oxidoreductase (EC 1.1.1.95), encoded by 1324332.3.1611.peg or 1324332.3.2679.peg or 1324332.3.2814.peg or 1324332.3.4707.peg or 1324332.3.5439.peg or 1324332.3.5606.peg or 1324332.3.6039.peg. MetaNetX MNXR4184.
- 3-phosphonatooxypyruvate(3-) + L-glutamate -> 2-Oxoglutarate + O-Phospho-L-serine in the cytoplasm. Phosphoserine Transaminase (EC 2.6.1.52), encoded by 1324332.3.1528_2.peg. Rhea 14332; KEGG R04173; MetaNetX MNXR103225.
- H2O + O-Phospho-L-serine -> phosphate + L-serine in the cytoplasm. Phosphoserine Phosphatase (L-Serine) (EC 3.1.3.3), encoded by 1324332.3.1748_4.peg or 1324332.3.2935_4.peg or 1324332.3.3891_9.peg or 1324332.3.5409_4.peg or 1324332.3.5430_4.peg or 1324332.3.5492_4.peg. Rhea 21211; KEGG R00582; MetaNetX MNXR103260.
- H2O + D-O-Phosphoserine -> phosphate + D-serine in the cytoplasm. phosphoserine phosphatase (d_Serine) (EC 3.1.3.3), encoded by K814_RS11505. MetaNetX MNXR4485.
- H2O + O2 + Sarcosine -> formaldehyde + Glycine + Hydrogen peroxide in the cytoplasm. sarcosine oxidase (EC 1.5.3.1), encoded by K814_RS10225 and (K814_RS24055 or K814_RS10215). MetaNetX MNXR4772.

Subsystem: Glycine, serine, alanine, and threonine metabolism